904144.3 (emmamglass/Gardnerella_Pangenome): Vitamin B6 metabolism
Organism: Gardnerella greenwoodii 101
5 reactions and 4 genes.
The model file names no subsystems; reactions are grouped by the subsystem or pathway that their identifiers have in BiGG, VMH, KEGG or MetaCyc, so a group may be only a fragment of its pathway.
Identifiers like gva:HMPREF0424_1019 are KEGG genes, often of other species, which seem to stand in for this genome's matching genes.

1. O-Phospho-4-hydroxy-L-threonine phospho-lyase (adding water), EC 4.2.3.1
   4-(Phosphonooxy)-threonine + H2O => 4-Hydroxy-L-threonine + Phosphate  (cytosol)
   Genes: gva:HMPREF0424_1019

2. PYRIDOXINE-4-DEHYDROGENASE-RXN, EC 1.1.1.65
   Pyridoxol + NADP <=> Pyridoxal + NADPH + H+  (cytosol)
   Genes: gva:HMPREF0424_0214

3. ATP:pyridoxal 5'-phosphotransferase, EC 2.7.1.35
   ATP + Pyridoxal <=> ADP + Pyridoxal phosphate + H+  (cytosol)

4. R07456
   Pyridoxal phosphate + L-Glutamate => L-Glutamine + Glyceraldehyde3-phosphate + D-Ribulose5-phosphate  (cytosol)
   Genes: gva:HMPREF0424_1059 or gva:HMPREF0424_1060

5. Pyridoxal 5-Phosphate Synthase
   L-Glutamine + Glyceraldehyde3-phosphate + D-Ribulose5-phosphate => 3 H2O + Phosphate + Pyridoxal phosphate + L-Glutamate + H+  (cytosol)

Genes: gva:HMPREF0424_1019, gva:HMPREF0424_1059, gva:HMPREF0424_1060, gva:HMPREF0424_0214